Fatty acid biosynthesis in Acetobacter pasteurianus IFO 3283-03
Subsystem of Path2Models BMID000000141251, a genome-scale metabolic model of Acetobacter pasteurianus IFO 3283-03. It holds 42 reactions and 13 genes.
The model assigns no subsystems; reactions are grouped by the KEGG pathway of their KEGG reaction, so a group may be only a fragment of its pathway. Arrows are two-way because the pipeline did not curate directions.

1. Hexadecanoyl-[acyl-carrier protein]:malonyl-CoA C-acyltransferase(decarboxylating, oxoacyl- and enoyl-reducing) (MNXR1835_i), EC 1.3.1.9, 2.3.1.86
   H(+) + NADH(2-) + trans-Hexadec-2-enoyl-[acp] ⇌ NAD(+) + palmitoyl-[acyl-carrier protein]  (intracellular)
   Genes: APA03_11280 or APA03_11520
   KEGG R04969

2. R07762 (MNXR36453_i), EC 2.3.1.179, 2.3.1.199, 2.3.1.41
   CO(2) + 3-Oxostearoyl-[acp] + holo-[acyl-carrier protein] ⇌ carboxyacetyl-[acyl-carrier protein] + palmitoyl-[acyl-carrier protein]  (intracellular)
   Genes: APA03_11730
   KEGG R07762

3. Hexadecanoyl-[acyl-carrier protein:malonyl-CoA C-acyltransferase(decarboxylating, oxoacyl- and enoyl-reducing and thioester-hydrolysing) (MNXR1836_i), EC 1.3.1.10, 2.3.1.85
   H(+) + trans-Hexadec-2-enoyl-[acp] + NADPH ⇌ NADP(+) + palmitoyl-[acyl-carrier protein]  (intracellular)
   Genes: APA03_11280 or APA03_11520
   KEGG R04970

4. R07763 (MNXR192_i), EC 1.1.1.100
   H(+) + 3-Oxostearoyl-[acp] + NADPH ⇌ 3-Hydroxyoctadecanoyl-[acp] + NADP(+)  (intracellular)
   Genes: APA03_11750 or APA03_22030
   KEGG R07763

5. R07764 (MNXR148_i), EC 4.2.1.134
   H2O + (2E)-Octadecenoyl-[acp] ⇌ 3-Hydroxyoctadecanoyl-[acp]  (intracellular)
   Genes: APA03_06590
   KEGG R07764

6. (3R)-3-Hydroxypalmitoyl-[acyl-carrier-protein]:NADP+ oxidoreductase (MNXR190_i), EC 1.1.1.100, 2.3.1.85, 2.3.1.86
   H(+) + 3-oxopalmitoyl-[acyl-carrier protein] + NADPH ⇌ (3R)-3-Hydroxypalmitoyl-[acyl-carrier protein] + NADP(+)  (intracellular)
   Genes: APA03_11750 or APA03_22030
   KEGG R04543

7. (3R)-3-Hydroxypalmitoyl-[acyl-carrier-protein] hydro-lyase (MNXR146_i), EC 2.3.1.85, 2.3.1.86, 4.2.1.59, 4.2.1.61
   H2O + trans-Hexadec-2-enoyl-[acp] ⇌ (3R)-3-Hydroxypalmitoyl-[acyl-carrier protein]  (intracellular)
   Genes: APA03_06590
   KEGG R04544

8. (3R)-3-Hydroxytetradecanoyl-[acyl-carrier-protein]:NADP+ oxidoreductase (MNXR188_i), EC 1.1.1.100, 2.3.1.85, 2.3.1.86
   H(+) + 3-Oxotetradecanoyl-[acp] + NADPH ⇌ (3R)-3-Hydroxytetradecanoyl-[acyl-carrier protein] + NADP(+)  (intracellular)
   Genes: APA03_11750 or APA03_22030
   KEGG R04566

9. (3R)-3-Hydroxypalmitoyl-[acyl-carrier-protein] hydro-lyase (MNXR144_i), EC 2.3.1.85, 2.3.1.86, 4.2.1.59, 4.2.1.61
   H2O + trans-Tetradec-2-enoyl-[acp] ⇌ (3R)-3-Hydroxytetradecanoyl-[acyl-carrier protein]  (intracellular)
   Genes: APA03_06590
   KEGG R04568

10. (3R)-3-Hydroxydodecanoyl-[acyl-carrier-protein]:NADP+ oxidoreductase (MNXR186_i), EC 1.1.1.100, 2.3.1.85, 2.3.1.86
   H(+) + 3-Oxododecanoyl-[acp] + NADPH ⇌ (R)-3-Hydroxydodecanoyl-[acp] + NADP(+)  (intracellular)
   Genes: APA03_11750 or APA03_22030
   KEGG R04964

11. (3R)-3-Hydroxybutanoyl-[acyl-carrier-protein] hydro-lyase (MNXR142_i), EC 2.3.1.85, 2.3.1.86, 4.2.1.58, 4.2.1.59, 4.2.1.60, 4.2.1.61
   H2O + trans-Dodec-2-enoyl-[acp] ⇌ (R)-3-Hydroxydodecanoyl-[acp]  (intracellular)
   Genes: APA03_06590
   KEGG R04965

12. (3R)-3-Hydroxydecanoyl-[acyl-carrier-protein]:NADP+ oxidoreductase (MNXR185_i), EC 1.1.1.100, 2.3.1.85, 2.3.1.86
   H(+) + 3-Oxodecanoyl-[acp] + NADPH ⇌ (3R)-3-Hydroxydecanoyl-[acyl-carrier protein] + NADP(+)  (intracellular)
   Genes: APA03_11750 or APA03_22030
   KEGG R04534

13. (3R)-3-Hydroxybutanoyl-[acyl-carrier-protein] hydro-lyase (MNXR141_i), EC 2.3.1.85, 2.3.1.86, 4.2.1.58, 4.2.1.59, 4.2.1.60, 4.2.1.61
   H2O + trans-Dec-2-enoyl-[acp] ⇌ (3R)-3-Hydroxydecanoyl-[acyl-carrier protein]  (intracellular)
   Genes: APA03_06590
   KEGG R04535

14. (3R)-3-Hydroxyoctanoyl-[acyl-carrier-protein]:NADP+ oxidoreductase (MNXR196_i), EC 1.1.1.100, 2.3.1.85, 2.3.1.86
   H(+) + 3-Oxooctanoyl-[acp] + NADPH ⇌ (3R)-3-Hydroxyoctanoyl-[acyl-carrier protein] + NADP(+)  (intracellular)
   Genes: APA03_11750 or APA03_22030
   KEGG R04536

15. (3R)-3-Hydroxybutanoyl-[acyl-carrier-protein] hydro-lyase (MNXR152_i), EC 2.3.1.85, 2.3.1.86, 4.2.1.58, 4.2.1.59, 4.2.1.61
   H2O + trans-Oct-2-enoyl-[acp] ⇌ (3R)-3-Hydroxyoctanoyl-[acyl-carrier protein]  (intracellular)
   Genes: APA03_06590
   KEGG R04537

16. (3R)-3-Hydroxyhexanoyl-[acyl-carrier-protein]:NADP+ oxidoreductase (MNXR195_i), EC 1.1.1.100, 2.3.1.85, 2.3.1.86
   H(+) + 3-Oxohexanoyl-[acp] + NADPH ⇌ (R)-3-Hydroxyhexanoyl-[acp] + NADP(+)  (intracellular)
   Genes: APA03_11750 or APA03_22030
   KEGG R04953

17. (3R)-3-Hydroxybutanoyl-[acyl-carrier-protein] hydro-lyase (MNXR151_i), EC 2.3.1.85, 2.3.1.86, 4.2.1.58, 4.2.1.59
   H2O + trans-Hex-2-enoyl-[acp] ⇌ (R)-3-Hydroxyhexanoyl-[acp]  (intracellular)
   Genes: APA03_06590
   KEGG R04954

18. (3R)-3-Hydroxybutanoyl-[acyl-carrier protein]:NADP+ oxidoreductase (MNXR15709_i), EC 1.1.1.100, 2.3.1.85, 2.3.1.86
   H(+) + acetoacetyl-[acyl-carrier protein] + NADPH ⇌ NADP(+) + (3R)-3-Hydroxybutanoyl-[acyl-carrier protein]  (intracellular)
   Genes: APA03_11750 or APA03_22030
   KEGG R04533

19. (3R)-3-Hydroxybutanoyl-[acyl-carrier-protein] hydro-lyase (MNXR7646_i), EC 4.2.1.58, 4.2.1.59
   H2O + But-2-enoyl-[acyl-carrier protein] ⇌ (3R)-3-Hydroxybutanoyl-[acyl-carrier protein]  (intracellular)
   Genes: APA03_06590
   KEGG R04428

20. Tetradecanoyl-[acyl-carrier protein]:malonyl-CoA C-acyltransferase(decarboxylating, oxoacyl- and enoyl-reducing and thioester-hydrolysing) (MNXR1832_i), EC 1.3.1.10, 2.3.1.85
   H(+) + trans-Tetradec-2-enoyl-[acp] + NADPH ⇌ NADP(+) + myristoyl-[acyl-carrier protein]  (intracellular)
   Genes: APA03_11280 or APA03_11520
   KEGG R04967

21. Tetradecanoyl-[acyl-carrier protein]:malonyl-CoA C-acyltransferase(decarboxylating, oxoacyl- and enoyl-reducing) (MNXR1831_i), EC 1.3.1.9, 2.3.1.86
   H(+) + NADH(2-) + trans-Tetradec-2-enoyl-[acp] ⇌ myristoyl-[acyl-carrier protein] + NAD(+)  (intracellular)
   Genes: APA03_11280 or APA03_11520
   KEGG R04966

22. Tetradecanoyl-[acyl-carrier protein]:malonyl-[acyl-carrier-protein] C-acyltransferase (decarboxylating) (MNXR36129_i), EC 2.3.1.179, 2.3.1.180, 2.3.1.41, 2.3.1.85, 2.3.1.86
   CO(2) + 3-oxopalmitoyl-[acyl-carrier protein] + holo-[acyl-carrier protein] ⇌ carboxyacetyl-[acyl-carrier protein] + myristoyl-[acyl-carrier protein]  (intracellular)
   Genes: APA03_11730
   KEGG R04968

23. Acyl-[acyl-carrier-protein]:malonyl-[acyl-carrier-protein] C-acyltransferase (decarboxylating) (MNXR36022_i), EC 2.3.1.179, 2.3.1.180, 2.3.1.41, 2.3.1.85, 2.3.1.86
   acetyl-[acyl-carrier protein] + carboxyacetyl-[acyl-carrier protein] ⇌ acetoacetyl-[acyl-carrier protein] + CO(2) + holo-[acyl-carrier protein]  (intracellular)
   Genes: APA03_17000 or APA03_11730
   KEGG R04355

24. acetyl-CoA:[acyl-carrier-protein] S-acetyltransferase (MNXR35617_i), EC 2.3.1.179, 2.3.1.180, 2.3.1.38, 2.3.1.41, 2.3.1.85, 2.3.1.86
   CoA + acetyl-[acyl-carrier protein] ⇌ acetyl-CoA(4-) + holo-[acyl-carrier protein]  (intracellular)
   Genes: APA03_17000
   KEGG R01624

25. dodecanoyl-[acyl-carrier-protein]:malonyl-[acyl-carrier-protein] C-acyltransferase (decarboxylating) (MNXR54913_i), EC 2.3.1.179, 2.3.1.180, 2.3.1.41, 2.3.1.85, 2.3.1.86
   CO(2) + 3-Oxotetradecanoyl-[acp] + holo-[acyl-carrier protein] ⇌ carboxyacetyl-[acyl-carrier protein] + a dodecanoyl-[acp]  (intracellular)
   Genes: APA03_11730
   KEGG R04726

26. Dodecanoyl-[acyl-carrier protein]:malonyl-CoA C-acyltransferase(decarboxylating, oxoacyl- and enoyl-reducing) (MNXR55308_i), EC 1.3.1.9, 2.3.1.86
   H(+) + NADH(2-) + trans-Dodec-2-enoyl-[acp] ⇌ a dodecanoyl-[acp] + NAD(+)  (intracellular)
   Genes: APA03_11280 or APA03_11520
   KEGG R04724

27. Dodecanoyl-[acyl-carrier protein]: malonyl-CoA C-acyltransferase(decarboxylating, oxoacyl- and enoyl-reducing and thioester-hydrolysing) (MNXR55309_i), EC 1.3.1.10, 2.3.1.85
   H(+) + trans-Dodec-2-enoyl-[acp] + NADPH ⇌ NADP(+) + a dodecanoyl-[acp]  (intracellular)
   Genes: APA03_11280 or APA03_11520
   KEGG R04725

28. Decanoyl-[acyl-carrier protein]:malonyl-CoA C-acyltransferase(decarboxylating, oxoacyl- and enoyl-reducing and thioester-hydrolysing) (MNXR1826_i), EC 1.3.1.10, 2.3.1.85
   H(+) + trans-Dec-2-enoyl-[acp] + NADPH ⇌ decanoyl-[acyl-carrier protein] + NADP(+)  (intracellular)
   Genes: APA03_11280 or APA03_11520
   KEGG R04962

29. Decanoyl-[acyl-carrier protein]:malonyl-CoA C-acyltransferase(decarboxylating, oxoacyl- and enoyl-reducing) (MNXR1825_i), EC 1.3.1.9, 2.3.1.86
   H(+) + NADH(2-) + trans-Dec-2-enoyl-[acp] ⇌ decanoyl-[acyl-carrier protein] + NAD(+)  (intracellular)
   Genes: APA03_11280 or APA03_11520
   KEGG R04961

30. Decanoyl-[acyl-carrier protein]:malonyl-[acyl-carrier-protein] C-acyltransferase (decarboxylating) (MNXR36128_i), EC 2.3.1.179, 2.3.1.180, 2.3.1.41, 2.3.1.85, 2.3.1.86
   CO(2) + 3-Oxododecanoyl-[acp] + holo-[acyl-carrier protein] ⇌ decanoyl-[acyl-carrier protein] + carboxyacetyl-[acyl-carrier protein]  (intracellular)
   Genes: APA03_11730
   KEGG R04963

31. Octanoyl-[acyl-carrier protein]:malonyl-[acyl-carrier-protein] C-acyltransferase (decarboxylating) (MNXR36127_i), EC 2.3.1.179, 2.3.1.180, 2.3.1.41, 2.3.1.85, 2.3.1.86
   CO(2) + 3-Oxodecanoyl-[acp] + holo-[acyl-carrier protein] ⇌ carboxyacetyl-[acyl-carrier protein] + octanoyl-[acyl-carrier protein]  (intracellular)
   Genes: APA03_11730
   KEGG R04960

32. hexanoyl-[acyl-carrier protein]:malonyl-[acyl-carrier-protein] C-acyltransferase (decarboxylating) (MNXR36126_i), EC 2.3.1.179, 2.3.1.180, 2.3.1.41, 2.3.1.85, 2.3.1.86
   CO(2) + 3-Oxooctanoyl-[acp] + holo-[acyl-carrier protein] ⇌ carboxyacetyl-[acyl-carrier protein] + Hexanoyl-[acp]  (intracellular)
   Genes: APA03_11730
   KEGG R04957

33. Hexanoyl-[acyl-carrier protein]:malonyl-CoA C-acyltransferase(decarboxylating, oxoacyl- and enoyl-reducing) (MNXR1845_i), EC 1.3.1.9, 2.3.1.86
   H(+) + NADH(2-) + trans-Hex-2-enoyl-[acp] ⇌ Hexanoyl-[acp] + NAD(+)  (intracellular)
   Genes: APA03_11280 or APA03_11520
   KEGG R04955

34. Hexanoyl-[acyl-carrier protein]:oxoacyl- and enoyl-reducing and thioester-hydrolysing) (MNXR1846_i), EC 1.3.1.10, 2.3.1.85
   H(+) + trans-Hex-2-enoyl-[acp] + NADPH ⇌ Hexanoyl-[acp] + NADP(+)  (intracellular)
   Genes: APA03_11280 or APA03_11520
   KEGG R04956

35. Octanoyl-[acyl-carrier protein]:malonyl-CoA C-acyltransferase(decarboxylating, oxoacyl- and enoyl-reducing and thioester-hydrolysing) (MNXR1848_i), EC 1.3.1.10, 2.3.1.85
   H(+) + trans-Oct-2-enoyl-[acp] + NADPH ⇌ NADP(+) + octanoyl-[acyl-carrier protein]  (intracellular)
   Genes: APA03_11280 or APA03_11520
   KEGG R04959

36. Butyryl-[acyl-carrier protein]:malonyl-CoA C-acyltransferase(decarboxylating, oxoacyl- and enoyl-reducing and thioester-hydrolysing) (MNXR1844_i), EC 1.3.1.10
   H(+) + But-2-enoyl-[acyl-carrier protein] + NADPH ⇌ Butyryl-[acp] + NADP(+)  (intracellular)
   Genes: APA03_11280 or APA03_11520
   KEGG R04430

37. Butyryl-[acyl-carrier protein]:malonyl-CoA C-acyltransferase(decarboxylating, oxoacyl- and enoyl-reducing) (MNXR1843_i), EC 1.3.1.9, 2.3.1.86
   H(+) + NADH(2-) + But-2-enoyl-[acyl-carrier protein] ⇌ Butyryl-[acp] + NAD(+)  (intracellular)
   Genes: APA03_11280 or APA03_11520
   KEGG R04429

38. butyryl-[acyl-carrier protein]:malonyl-[acyl-carrier-protein] C-acyltransferase (decarboxylating) (MNXR36125_i), EC 2.3.1.179, 2.3.1.180, 2.3.1.41, 2.3.1.85, 2.3.1.86
   CO(2) + 3-Oxohexanoyl-[acp] + holo-[acyl-carrier protein] ⇌ carboxyacetyl-[acyl-carrier protein] + Butyryl-[acp]  (intracellular)
   Genes: APA03_11730
   KEGG R04952

39. Malonyl-CoA:[acyl-carrier-protein] S-malonyltransferase (MNXR35619_i), EC 2.3.1.0, 2.3.1.39, 2.3.1.85, 2.3.1.86
   CoA + carboxyacetyl-[acyl-carrier protein] ⇌ malonyl-CoA(5-) + holo-[acyl-carrier protein]  (intracellular)
   Genes: APA03_11760
   KEGG R01626

40. Acetyl-CoA:carbon-dioxide ligase (ADP-forming) (MNXR358_i), EC 6.4.1.2
   H(+) + malonyl-CoA(5-) + ADP + phosphate ⇌ acetyl-CoA(4-) + ATP + bicarbonate  (intracellular)
   Genes: APA03_07900 or APA03_20730 or APA03_25200 or APA03_25210 or APA03_26080
   KEGG R00742

41. Octanoyl-[acyl-carrier protein]:malonyl-CoA C-acyltransferase(decarboxylating, oxoacyl- and enoyl-reducing) (MNXR1847_i), EC 1.3.1.9, 2.3.1.86
   H(+) + NADH(2-) + trans-Oct-2-enoyl-[acp] ⇌ NAD(+) + octanoyl-[acyl-carrier protein]  (intracellular)
   Genes: APA03_11280 or APA03_11520
   KEGG R04958

42. R07765 (MNXR1839_i), EC 1.3.1.93
   H(+) + NADH(2-) + (2E)-Octadecenoyl-[acp] ⇌ Octadecanoyl-[acyl-carrier protein] + NAD(+)  (intracellular)
   Genes: APA03_11520 or APA03_11280
   KEGG R07765